Murein Biosynthesis in an organism or community that the file does not name
Subsystem of NP_bin_54_pep (JianfengLiu1/Biohydrogen_GEMs_iMeta), a genome-scale metabolic model of an organism or community that the file does not name. It holds 5 reactions and 2 genes.
The model file names no subsystems; reactions are grouped by the subsystem or pathway that their identifiers have in BiGG, VMH, KEGG or MetaCyc, so a group may be only a fragment of its pathway.

reaction | equation | compartment | EC | gene rule | PMID
Murein polymerizing transglycosylase | 2 Undecaprenyl-diphospho-N-acetylmuramoyl-(N-acetylglucosamine)-L-ala-D-glu-meso-2,6-diaminopimeloyl-D-ala-D-ala [cytosol] -> 2 H+ [cytosol] + Two linked disacharide pentapeptide murein units (uncrosslinked, middle of chain) [periplasm] + 2 Undecaprenyl diphosphate [cytosol] | several | - | NP_bin_54_GM000730 | -
Murein crosslinking transpeptidase 1A:(A2pm->D-ala) (periplasm) | Two linked disacharide pentapeptide murein units (uncrosslinked, middle of chain) -> D-Alanine + Two disacharide linked murein units, pentapeptide crosslinked tetrapeptide (A2pm->D-ala) (middle of chain) | periplasm | - | NP_bin_54_GM000688 | -
Murein L,D-carboxypeptidase (murein5px4p) (periplasm) | H2O + Two disacharide linked murein units, pentapeptide crosslinked tetrapeptide (A2pm->D-ala) (middle of chain) -> D-Alanyl-D-alanine + Two disacharide linked murein units, tripeptide crosslinked tetrapeptide (A2pm->D-ala) (middle of chain) | periplasm | 3.4.17.13 | - | -
Murein crosslinking transpeptidase 1B:(A2pm->A2pm) (periplasm) | Two linked disacharide pentapeptide murein units (uncrosslinked, middle of chain) -> D-Alanyl-D-alanine + Two disacharide linked murein units, pentapeptide corsslinked tripeptide (A2pm->A2pm) (middle of chain) | periplasm | - | NP_bin_54_GM000688 | -
Murein L,D-carboxypeptidase (murein5px3p) (periplasm) | H2O + Two disacharide linked murein units, pentapeptide corsslinked tripeptide (A2pm->A2pm) (middle of chain) -> D-Alanyl-D-alanine + Two disacharide linked murein units, tripeptide crosslinked tripeptide (A2pm->A2pm) (middle of chain) | periplasm | 3.4.17.13 | - | -